One subsystem of S1_minglc_871_04-11-2021 (andreas-wagner-uzh/community-assembly-2022), a genome-scale metabolic model of an organism or community that the file does not name: 7 reactions.
The model file names no subsystems; reactions are grouped by the subsystem or pathway that their identifiers have in BiGG, VMH, KEGG or MetaCyc, so a group may be only a fragment of its pathway.

reaction | equation | compartment | EC | gene rule | PMID
meso-2,6-diaminoheptanedioate:NADP+ oxidoreductase (deaminating) | H2O + NADP + 26dap-M <-> NADPH + NH3 + H+ + L-2-Amino-6-oxopimelate | cytosol | - | - | -
rxn03012 | L-2-Amino-6-oxopimelate <-> H2O + thdp | cytosol | - | - | -
Acetyl-CoA:L-2,3,4,5-tetrahydrodipicolinate N2-acetyltransferase | H2O + Acetyl-CoA + thdp -> CoA + L-2-Acetamido-6-oxopimelate | cytosol | - | - | -
LL-2,6-diaminoheptanedioate:2-oxoglutarate aminotransferase | 2-Oxoglutarate + 26dap-LL <-> H2O + L-Glutamate + thdp | cytosol | - | - | -
L-2-Aminoadipate:2-oxoglutarate aminotransferase | 2-Oxoglutarate + L-2-Aminoadipate <-> L-Glutamate + 2-Oxoadipate | cytosol | - | - | -
2-Hydroxybutane-1,2,4-tricarboxylate 2-oxoglutarate-lyase | H2O + Acetyl-CoA + 2-Oxoglutarate -> CoA + Homocitrate | cytosol | - | - | -
N6-Acetyl-LL-2,6-diaminoheptanedioate amidohydrolase | H2O + N-acetyl-LL-2,6-diaminopimelate <-> Acetate + 26dap-LL | cytosol | - | - | -

Subsystem: Lysine biosynthesis